CP073105 (sDiegoMart/coralme): Murein Recycling
Organism: an organism or community that the file does not name
25 reactions and 15 genes.
The model file names no subsystems; reactions are grouped by the subsystem or pathway that their identifiers have in BiGG, VMH, KEGG or MetaCyc, so a group may be only a fragment of its pathway.

reaction | equation | compartment | EC | gene rule | PMID
MDDEP2pp: Murein D,D-endopeptidase (murein3px4p) (periplasm) | H2O + Two disacharide linked murein units, tripeptide crosslinked tetrapeptide (A2pm->D-ala) (middle of chain) → Two linked disacharide tetrapeptide and tripeptide murein units (uncrosslinked, middle of chain) | periplasm | 3.4.16.4, 3.4.21.- | G_PA14_24690 [KCX70_09445] or G_PA14_53020 [KCX70_00205] | -
MLTGY2pp: Murein lytic transglycosylase (murein4p3p) (periplasm) | Two linked disacharide tetrapeptide and tripeptide murein units (uncrosslinked, middle of chain) → N-Acetyl-D-glucosamine(anhydrous)N-Acetylmuramyl-tripeptide + N-Acetyl-D-glucosamine(anhydrous)N-Acetylmuramyl-tetrapeptide | periplasm | 3.2.1.- | G_PA14_12080 [KCX70_19275] or G_PA14_15720 [KCX70_06125] or G_PA14_25000 [KCX70_13420] | -
AGM3PApp: N-Acetyl-D-glucosamine(anhydrous)N-Acetylmuramyl-tripeptide amidase (periplasm) | H2O + N-Acetyl-D-glucosamine(anhydrous)N-Acetylmuramyl-tripeptide → L-alanine-D-glutamate-meso-2,6-diaminoheptanedioate + N-Acetyl-D-glucosamine(anhydrous)N-Acetylmuramic acid | periplasm | 3.5.1.28 | G_PA14_65370 [KCX70_18455] | -
3PEPTabcpp: Tripeptide (LalaDgluMdap) transport via ABC system (periplasm) | ATP [cytosol] + H2O [cytosol] + L-alanine-D-glutamate-meso-2,6-diaminoheptanedioate [periplasm] → ADP [cytosol] + Phosphate [cytosol] + H+ [cytosol] + L-alanine-D-glutamate-meso-2,6-diaminoheptanedioate [cytosol] | several | - | G_PA14_41130 [KCX70_12780] or G_PA14_41140 [KCX70_12785] or G_PA14_41150 [KCX70_12790] or G_PA14_41160 [KCX70_12795] | -
UM3PL: UDP-N-acetylmuramate:L-alanyl-gamma-D-glutamyl-meso-diaminopimelate ligase | ATP + L-alanine-D-glutamate-meso-2,6-diaminoheptanedioate + UDP-N-acetylmuramate → ADP + Phosphate + H+ + UDP-N-acetylmuramoyl-L-alanyl-D-gamma-glutamyl-meso-2,6-diaminopimelate | cytosol | 6.3.2.- | G_PA14_11845 [KCX70_18540] | -
AGMt2pp: GlcNAc-anhMurNAc transport in via proton symport (periplasm) | H+ [periplasm] + N-Acetyl-D-glucosamine(anhydrous)N-Acetylmuramic acid [periplasm] → H+ [cytosol] + N-Acetyl-D-glucosamine(anhydrous)N-Acetylmuramic acid [cytosol] | several | - | G_PA14_57100 [KCX70_05500] | -
AGMH: N-Acetyl-D-glucosamine(anhydrous)N-Acetylmuramyl beta -1,4-N-acetylglucosaminidase | H2O + N-Acetyl-D-glucosamine(anhydrous)N-Acetylmuramic acid → N-Acetyl-D-glucosamine + 1,6-anhydrous-N-Acetylmuramate | cytosol | 3.2.1.52 | G_PA14_25195 [KCX70_08860] | -
ANHMK: 1,6-anhydrous-N-Acetylmuramate kinase | ATP + H2O + 1,6-anhydrous-N-Acetylmuramate → ADP + H+ + N-acetylmuramate 6-phosphate | cytosol | 2.7.1.170 | G_PA14_08520 [KCX70_02905] | -
AGM3Pt2pp: GlcNAc-anhMurNAc tripeptide transport in via proton symport (periplasm) | H+ [periplasm] + N-Acetyl-D-glucosamine(anhydrous)N-Acetylmuramyl-tripeptide [periplasm] → H+ [cytosol] + N-Acetyl-D-glucosamine(anhydrous)N-Acetylmuramyl-tripeptide [cytosol] | several | - | G_PA14_57100 [KCX70_05500] | -
AGM3PA: N-Acetyl-D-glucosamine(anhydrous)N-Acetylmuramyl-tripeptide amidase | H2O + N-Acetyl-D-glucosamine(anhydrous)N-Acetylmuramyl-tripeptide → L-alanine-D-glutamate-meso-2,6-diaminoheptanedioate + N-Acetyl-D-glucosamine(anhydrous)N-Acetylmuramic acid | cytosol | - | G_PA14_58670 [KCX70_18220] | -
AGM3PH: N-Acetyl-D-glucosamine(anhydrous)N-Acetylmuramyl-tripeptide beta -1,4-N-acetylglucosaminidase | H2O + N-Acetyl-D-glucosamine(anhydrous)N-Acetylmuramyl-tripeptide → N-Acetyl-D-glucosamine + 1,6-anhydrous-N-Acetylmuramyl-tripeptide | cytosol | 3.2.1.52 | G_PA14_25195 [KCX70_08860] | -
AM3PA: Anhydrous-N-Acetylmuramyl-tripeptide amidase | H2O + 1,6-anhydrous-N-Acetylmuramyl-tripeptide → L-alanine-D-glutamate-meso-2,6-diaminoheptanedioate + 1,6-anhydrous-N-Acetylmuramate | cytosol | - | G_PA14_58670 [KCX70_18220] | -
AGM4PApp: N-Acetyl-D-glucosamine(anhydrous)N-Acetylmuramyl-tetrapeptide amidase (periplasm) | H2O + N-Acetyl-D-glucosamine(anhydrous)N-Acetylmuramyl-tetrapeptide → L-alanine-D-glutamate-meso-2,6-diaminoheptanedioate-D-alanine + N-Acetyl-D-glucosamine(anhydrous)N-Acetylmuramic acid | periplasm | 3.5.1.28 | G_PA14_65370 [KCX70_18455] | -
4PEPTabcpp: Tetrapeptide (LalaDgluMdapDala) transport via ABC system (periplasm) | ATP [cytosol] + H2O [cytosol] + L-alanine-D-glutamate-meso-2,6-diaminoheptanedioate-D-alanine [periplasm] → ADP [cytosol] + Phosphate [cytosol] + H+ [cytosol] + L-alanine-D-glutamate-meso-2,6-diaminoheptanedioate-D-alanine [cytosol] | several | - | G_PA14_41130 [KCX70_12780] or G_PA14_41140 [KCX70_12785] or G_PA14_41150 [KCX70_12790] or G_PA14_41160 [KCX70_12795] | -
UM4PL: UDP-N-acetylmuramate:L-alanyl-gamma-D-glutamyl-meso-diaminopimelate-D-alanine ligase | ATP + L-alanine-D-glutamate-meso-2,6-diaminoheptanedioate-D-alanine + UDP-N-acetylmuramate → ADP + Phosphate + H+ + UDP-N-acetylmuramoyl-L-alanyl-D-gamma-glutamyl-meso-2,6-diaminopimelate-D-alanine | cytosol | 6.3.2.- | G_PA14_11845 [KCX70_18540] | -
AGM4Pt2pp: GlcNAc-anhMurNAc tetrapeptide transport in via proton symport (periplasm) | H+ [periplasm] + N-Acetyl-D-glucosamine(anhydrous)N-Acetylmuramyl-tetrapeptide [periplasm] → H+ [cytosol] + N-Acetyl-D-glucosamine(anhydrous)N-Acetylmuramyl-tetrapeptide [cytosol] | several | - | G_PA14_57100 [KCX70_05500] | -
AGM4PA: N-Acetyl-D-glucosamine(anhydrous)N-Acetylmuramyl-tetrapeptide amidase | H2O + N-Acetyl-D-glucosamine(anhydrous)N-Acetylmuramyl-tetrapeptide → L-alanine-D-glutamate-meso-2,6-diaminoheptanedioate-D-alanine + N-Acetyl-D-glucosamine(anhydrous)N-Acetylmuramic acid | cytosol | - | G_PA14_58670 [KCX70_18220] | -
AGM4PH: N-Acetyl-D-glucosamine(anhydrous)N-Acetylmuramyl-tetrapeptide beta -1,4-N-acetylglucosaminidase | H2O + N-Acetyl-D-glucosamine(anhydrous)N-Acetylmuramyl-tetrapeptide → N-Acetyl-D-glucosamine + 1,6-anhydrous-N-Acetylmuramyl-tetrapeptide | cytosol | 3.2.1.52 | G_PA14_25195 [KCX70_08860] | -
AM4PA: Anhydrous-N-Acetylmuramyl-tetrapeptide amidase | H2O + 1,6-anhydrous-N-Acetylmuramyl-tetrapeptide → L-alanine-D-glutamate-meso-2,6-diaminoheptanedioate-D-alanine + 1,6-anhydrous-N-Acetylmuramate | cytosol | - | G_PA14_58670 [KCX70_18220] | -
MDDEP3pp: Murein D,D-endopeptidase (murein5px4p) (periplasm) | H2O + Two disacharide linked murein units, pentapeptide crosslinked tetrapeptide (A2pm->D-ala) (middle of chain) → Two linked disacharide pentapeptide and tetrapeptide murein units (uncrosslinked, middle of chain) | periplasm | 3.4.16.4, 3.4.21.- | G_PA14_24690 [KCX70_09445] or G_PA14_53020 [KCX70_00205] | -
MDDEP4pp: Murein D,D-endopeptidase (murein4px4px4p) (periplasm) | H2O + Three disacharide linked murein units (tetrapeptide crosslinked tetrapeptide (A2pm->D-ala) & tetrapeptide corsslinked tetrapeptide (A2pm->D-ala)) (middle of chain) → Three disacharide linked murein units (tetrapeptide crosslinked tetrapeptide (A2pm->D-ala), one uncrosslinked tetrapaptide) (middle of chain) | periplasm | 3.4.16.4, 3.4.21.- | G_PA14_24690 [KCX70_09445] or G_PA14_53020 [KCX70_00205] | -
MLTGY4pp: Murein lytic transglycosylase (murein4px4p4p) (periplasm) | Three disacharide linked murein units (tetrapeptide crosslinked tetrapeptide (A2pm->D-ala), one uncrosslinked tetrapaptide) (middle of chain) → N-Acetyl-D-glucosamine(anhydrous)N-Acetylmuramyl-tetrapeptide + Two disacharide linked murein units, tetrapeptide corsslinked tetrapeptide (A2pm->D-ala) (middle of chain) | periplasm | 3.2.1.- | G_PA14_12080 [KCX70_19275] or G_PA14_15720 [KCX70_06125] or G_PA14_25000 [KCX70_13420] | -
MDDEP1pp: Murein D,D-endopeptidase (murein4px4p) (periplasm) | H2O + Two disacharide linked murein units, tetrapeptide corsslinked tetrapeptide (A2pm->D-ala) (middle of chain) → Two linked disacharide tetrapeptide murein units (uncrosslinked, middle of chain) | periplasm | 3.4.16.4, 3.4.21.- | G_PA14_24690 [KCX70_09445] or G_PA14_53020 [KCX70_00205] | -
MLTGY1pp: Murein lytic transglycosylase (murein4p4p) (periplasm) | Two linked disacharide tetrapeptide murein units (uncrosslinked, middle of chain) → 2 N-Acetyl-D-glucosamine(anhydrous)N-Acetylmuramyl-tetrapeptide | periplasm | 3.2.1.- | G_PA14_12080 [KCX70_19275] or G_PA14_15720 [KCX70_06125] or G_PA14_25000 [KCX70_13420] | -
MLTGY3pp: Murein lytic transglycosylase (murein3p3p) (periplasm) | Two linked disacharide tripeptide murein units (uncrosslinked, middle of chain) → 2 N-Acetyl-D-glucosamine(anhydrous)N-Acetylmuramyl-tripeptide | periplasm | 3.2.1.- | G_PA14_12080 [KCX70_19275] or G_PA14_15720 [KCX70_06125] or G_PA14_25000 [KCX70_13420] | -

Genes: G_PA14_41130, G_PA14_41140, G_PA14_41150, G_PA14_41160, G_PA14_58670, G_PA14_65370, G_PA14_25195, G_PA14_57100, G_PA14_08520, G_PA14_24690, G_PA14_53020, G_PA14_12080, G_PA14_15720, G_PA14_25000, G_PA14_11845